Butanoate metabolism in Lacticaseibacillus rhamnosus
Subsystem of Lactobacillus rhamnosus PEL6 (Tjmoutinho/Lactobacillus), a genome-scale metabolic model of Lacticaseibacillus rhamnosus. It holds 3 reactions and 4 genes.
The model file names no subsystems; reactions are grouped by the subsystem or pathway that their identifiers have in BiGG, VMH, KEGG or MetaCyc, so a group may be only a fragment of its pathway.

- ACTN <=> (S)-Acetoin in the cytosol. (R)-Acetoin racemase (EC 5.1.2.4), encoded by 1457396_._3_._peg_._1462 or 1457396_._3_._peg_._2790.
- NADH + H+ + Butanal <=> NAD + n-Butanol in the cytosol. rxn02527 (EC 1.1.1.-), encoded by 1457396_._3_._peg_._1999.
- ATP + CoA + Acetoacetate => PPi + AMP + H+ + Acetoacetyl-CoA in the cytosol. Acetoacetate:CoA ligase (AMP-forming) (EC 6.2.1.16), encoded by 1457396_._3_._peg_._760.

Genes: 1457396_._3_._peg_._1462, 1457396_._3_._peg_._2790, 1457396_._3_._peg_._1999, 1457396_._3_._peg_._760